1496.2748.PATRIC.KEGGprot.bhi (csbl/cdifficile_diet_interactions): Lysine degradation
Organism: an organism or community that the file does not name
4 reactions and 4 genes.
The model file names no subsystems; reactions are grouped by the subsystem or pathway that their identifiers have in BiGG, VMH, KEGG or MetaCyc, so a group may be only a fragment of its pathway.
Identifiers like cdc:CD196_0399 are KEGG genes, often of other species, which seem to stand in for this genome's matching genes.

reaction | equation | compartment | EC | gene rule | PMID
2,5-Diaminohexanoate:NAD+ oxidoreductase (deaminating) | NAD + 2,5-Diaminohexanoate + H2O <-> 2-Amino-5-oxohexanoate + NADH + NH3 + H+ | cytosol | 1.4.1.12 | cdc:CD196_0399 | -
2,5-Diaminohexanoate:NADP+ oxidoreductase (deaminating) | H2O + NADP + 2,5-Diaminohexanoate <-> NADPH + NH3 + H+ + 2-Amino-5-oxohexanoate | cytosol | 1.4.1.12 | cdc:CD196_0399 | -
Butanoyl-CoA:acetoacetate CoA-transferase | Butyryl-CoA + Acetoacetate <-> Butyrate + Acetoacetyl-CoA | cytosol | 2.8.3.9 | cdc:CD196_2519 or cdc:CD196_2518 | -
L-Lysine 2,3-aminomutase | L-Lysine <-> L-beta-Lysine | cytosol | 5.4.3.2 | tli:Tlie_1391 | -